Pathway: Phenylalanine metabolism - Brucella abortus A13334
KEGG pathway baa00360
Organism: Brucella abortus A13334 (Prokaryotes > Bacteria > Alphaproteobacteria > Brucella)
Genes are placed on KEGG's reference pathway by orthology. The organism may not use every step.
Class: Metabolism > Amino acid metabolism

Reactions:
- trans-Cinnamate => cis-3-(3-Carboxyethenyl)-3,5-cyclohexadiene-1,2-diol. trans-Cinnamate + Oxygen + NADH + H+ <=> cis-3-(3-Carboxyethenyl)-3,5-cyclohexadiene-1,2-diol + NAD+ (R06783, EC 1.14.12.19). Catalysed by 3-phenylpropionate/trans-cinnamate dioxygenase ferredoxin reductase component: BAA13334_II01030.
- 5-Carboxy-2-pentenoyl-CoA => (3S)-3-Hydroxyadipyl-CoA. 5-Carboxy-2-pentenoyl-CoA + H2O <=> (3S)-3-Hydroxyadipyl-CoA (R06942, EC 4.2.1.17). Catalysed by enoyl-CoA hydratase: BAA13334_I00477, BAA13334_II00023.
- (3S)-3-Hydroxyadipyl-CoA => 3-Oxoadipyl-CoA. (3S)-3-Hydroxyadipyl-CoA + NAD+ <=> 3-Oxoadipyl-CoA + NADH + H+ (R06941, EC 1.1.1.157). Catalysed by 3-hydroxybutyryl-CoA dehydrogenase: BAA13334_I00843, BAA13334_II00021, BAA13334_II00565.
- Phenylpropanoate => cis-3-(Carboxy-ethyl)-3,5-cyclo-hexadiene-1,2-diol. Phenylpropanoate + Oxygen + NADH + H+ <=> cis-3-(Carboxy-ethyl)-3,5-cyclo-hexadiene-1,2-diol + NAD+ (R06782, EC 1.14.12.19). Catalysed by 3-phenylpropionate/trans-cinnamate dioxygenase ferredoxin reductase component: BAA13334_II01030.
- Phenylpyruvate <=> L-Phenylalanine. L-Phenylalanine + 2-Oxoglutarate <=> Phenylpyruvate + L-Glutamate (R00694, EC 2.6.1.1, 2.6.1.9). Catalysed by aspartate aminotransferase: BAA13334_I01584; histidinol-phosphate aminotransferase: BAA13334_I00808, BAA13334_I02936.
- D-Phenylalanine => Phenylpyruvate. D-Phenylalanine + H2O + Quinone <=> Phenylpyruvate + Ammonia + Hydroquinone (R01374, EC 1.4.5.1). Catalysed by D-amino-acid dehydrogenase: BAA13334_II00720.
- D-Phenylalanine <=> Phenylpyruvate. D-Phenylalanine + 2-Oxoglutarate <=> Phenylpyruvate + D-Glutamate (R01582, EC 2.6.1.21). Catalysed by D-alanine transaminase: BAA13334_II00702.
- 2-Phenylacetamide => Phenylacetic acid. 2-Phenylacetamide + H2O <=> Phenylacetic acid + Ammonia (R02540, EC 3.5.1.4). Catalysed by amidase: BAA13334_II00048, BAA13334_II00366.
